Glycerophospholipid metabolism in Stenotrophomonas maltophilia ISMMS3 (part 1 of 2)
Subsystem of AGORA2 Stenotrophomonas maltophilia ISMMS3, a genome-scale metabolic model of Stenotrophomonas maltophilia ISMMS3, version 2.01. It holds 146 reactions and 24 genes.

reaction | equation | compartment | EC | gene rule | PMID
AIHPDCOATA: 14-methyl-hexa-decanoyl-ACP[acyl-carrier-protein] transferase | 14-methyl-hexa-decanoyl-ACP + CoA ⇌ acyl carrier protein + fa12coa,Anteiso-C17:0 CoA Anteisoheptadecanoyl-CoA | cytosol | 2.3.1.180 | Stenotrophomonas_maltophilia_ISMMS3__.RAST.CDS.997 or Stenotrophomonas_maltophilia_ISMMS3__.RAST.CDS.1200 | -
2MBCOATA: 2-methylbutanoyl-CoA[acyl-carrier-protein] transferase | 2-methylbutanoyl-CoA(4-) + acyl carrier protein ⇌ 2-methylbutanoyl-ACP,2-methylbutyryl-ACP + CoA | cytosol | 2.3.1.180 | Stenotrophomonas_maltophilia_ISMMS3__.RAST.CDS.997 or Stenotrophomonas_maltophilia_ISMMS3__.RAST.CDS.1200 | -
AIPDCOATA: 12-methyl-tetra-decanoyl-ACP[acyl-carrier-protein] transferase | 12-methyl-tetra-decanoyl-ACP + CoA ⇌ acyl carrier protein + fa4coa,Anteiso-C15:0 CoA Anteisopentadecanoyl-CoA | cytosol | 2.3.1.180 | Stenotrophomonas_maltophilia_ISMMS3__.RAST.CDS.1200 or Stenotrophomonas_maltophilia_ISMMS3__.RAST.CDS.997 | -
IBCOATA: 2-methylpropionyl-CoA[acyl-carrier-protein] transferase | acyl carrier protein + isobutyryl-CoA(4-) ⇌ 2-methylpropionyl-ACP,isobutyryl-ACP + CoA | cytosol | 2.3.1.180 | Stenotrophomonas_maltophilia_ISMMS3__.RAST.CDS.1200 or Stenotrophomonas_maltophilia_ISMMS3__.RAST.CDS.997 | -
IHDCOATA: 14-methyl-pentadecanoyl-ACP[acyl-carrier-protein] transferase | 14-methyl-pentadecanoyl-ACP + CoA ⇌ acyl carrier protein + fa6coa,Iso-C16:0 CoA Isohexadecanoyl-CoA | cytosol | 2.3.1.180 | Stenotrophomonas_maltophilia_ISMMS3__.RAST.CDS.1200 or Stenotrophomonas_maltophilia_ISMMS3__.RAST.CDS.997 | -
IHPDCOATA: 15-methyl-hexa-decanoyl-ACP[acyl-carrier-protein] transferase | 15-methyl-hexa-decanoyl-ACP + CoA ⇌ acyl carrier protein + fa11coa, Iso-C17:0 CoA Isoheptadecanoyl-CoA | cytosol | 2.3.1.180 | Stenotrophomonas_maltophilia_ISMMS3__.RAST.CDS.997 or Stenotrophomonas_maltophilia_ISMMS3__.RAST.CDS.1200 | -
IPDCOATA: 13-methyl-tetra-decanoyl-ACP[acyl-carrier-protein] transferase | 13-methyl-tetra-decanoyl-ACP + CoA ⇌ acyl carrier protein + fa3coa,Iso-C15:0 CoA Isopentadecanoyl-CoA | cytosol | 2.3.1.180 | Stenotrophomonas_maltophilia_ISMMS3__.RAST.CDS.997 or Stenotrophomonas_maltophilia_ISMMS3__.RAST.CDS.1200 | -
ITDCOATA: 12-methyl-tridecanoyl-ACP[acyl-carrier-protein] transferase | 12-methyl-tridecanoyl-ACP + CoA ⇌ acyl carrier protein + fa1coa,Iso-C14:0 CoA Isotetradecanoyl-CoA | cytosol | 2.3.1.180 | Stenotrophomonas_maltophilia_ISMMS3__.RAST.CDS.997 or Stenotrophomonas_maltophilia_ISMMS3__.RAST.CDS.1200 | -
IVCOATA: 3-methylbutanoyl-CoA[acyl-carrier-protein] transferase | acyl carrier protein + Isovaleryl-CoA ⇌ 3-methylbutanoyl-ACP,isovaleryl-ACP + CoA | cytosol | 2.3.1.180 | Stenotrophomonas_maltophilia_ISMMS3__.RAST.CDS.1200 or Stenotrophomonas_maltophilia_ISMMS3__.RAST.CDS.997 | -
PMTCOATA: hexadecanoyl-ACP[acyl-carrier-protein] transferase | CoA + Palmitoyl-ACP (n-C16:0ACP) ⇌ acyl carrier protein + Palmitoyl-CoA (n-C16:0CoA) | cytosol | 2.3.1.180 | Stenotrophomonas_maltophilia_ISMMS3__.RAST.CDS.997 or Stenotrophomonas_maltophilia_ISMMS3__.RAST.CDS.1200 | -
STCOATA: stearyl-ACP[acyl-carrier-protein] transferase | CoA + Octadecanoyl-ACP (n-C18:0ACP) ⇌ acyl carrier protein + Stearoyl-CoA (n-C18:0CoA) | cytosol | 2.3.1.180 | Stenotrophomonas_maltophilia_ISMMS3__.RAST.CDS.1200 or Stenotrophomonas_maltophilia_ISMMS3__.RAST.CDS.997 | -
TDCOATA: tetradecanoyl-ACP[acyl-carrier-protein] transferase | CoA + Myristoyl-ACP (n-C14:0ACP) ⇌ acyl carrier protein + Tetradecanoyl-CoA (n-C14:0CoA) | cytosol | 2.3.1.180 | Stenotrophomonas_maltophilia_ISMMS3__.RAST.CDS.1200 or Stenotrophomonas_maltophilia_ISMMS3__.RAST.CDS.997 | -
ACOAAGPAT140: myristoyl-1-acylglycerol-3-phosphate O-acyltransferase | 1-tetradecanoyl-sn-glycerol 3-phosphate + Tetradecanoyl-CoA (n-C14:0CoA) → CoA + 1,2-ditetradecanoyl-sn-glycerol 3-phosphate | cytosol | 2.3.1.51 | Stenotrophomonas_maltophilia_ISMMS3__.RAST.CDS.4002 | -
DASYN140: CDP-diacylglycerol synthetase (n-C14:0) | CTP + H+ + 1,2-ditetradecanoyl-sn-glycerol 3-phosphate → CDP-1,2-ditetradecanoylglycerol + Diphosphate | cytosol | 2.7.7.41 | Stenotrophomonas_maltophilia_ISMMS3__.RAST.CDS.4001 or Stenotrophomonas_maltophilia_ISMMS3__.RAST.CDS.1402 | -
CDAPPA140: CDP-Diacylglycerol pyrophostatase (n-C14:0) | CDP-1,2-ditetradecanoylglycerol + H2O → CMP + 2 H+ + 1,2-ditetradecanoyl-sn-glycerol 3-phosphate | cytosol | 3.6.1.26 | Stenotrophomonas_maltophilia_ISMMS3__.RAST.CDS.2614 | -
PGSA140: Phosphatidylglycerol synthase (n-C14:0) | CDP-1,2-ditetradecanoylglycerol + Glycerol 3-phosphate → CMP + H+ + Phosphatidylglycerophosphate (ditetradecanoyl, n-C14:0) | cytosol | 2.7.8.5 | Stenotrophomonas_maltophilia_ISMMS3__.RAST.CDS.1550 or Stenotrophomonas_maltophilia_ISMMS3__.RAST.CDS.4006 | -
PGPP140: phosphatidylglycerol phosphate phosphatase (n-C14:0) | H2O + Phosphatidylglycerophosphate (ditetradecanoyl, n-C14:0) → Phosphatidylglycerol (ditetradecanoyl, n-C14:0) + phosphate | cytosol | 3.1.3.27 | Stenotrophomonas_maltophilia_ISMMS3__.RAST.CDS.885 | -
CLPNS140: myristoyl-cardiolipin synthase | 2 Phosphatidylglycerol (ditetradecanoyl, n-C14:0) ⇌ cardiolipin (tetratetradecanoyl, n-C14:0) + Glycerol | cytosol | 2.7.8.- | Stenotrophomonas_maltophilia_ISMMS3__.RAST.CDS.13 or Stenotrophomonas_maltophilia_ISMMS3__.RAST.CDS.4326 | -
CLPNS160: palmitoyl-cardiolipin synthase | 2 Phosphatidylglycerol (dihexadecanoyl, n-C16:0) ⇌ cardiolipin (tetrahexadecanoyl, n-C16:0) + Glycerol | cytosol | 2.7.8.- | Stenotrophomonas_maltophilia_ISMMS3__.RAST.CDS.13 or Stenotrophomonas_maltophilia_ISMMS3__.RAST.CDS.4326 | -
CLPNS180: stearoyl-cardiolipin synthase | 2 Phosphatidylglycerol (dioctadecanoyl, n-C18:0) ⇌ cardiolipin (tetraoctadecanoyl, n-C18:0) + Glycerol | cytosol | 2.7.8.- | Stenotrophomonas_maltophilia_ISMMS3__.RAST.CDS.13 or Stenotrophomonas_maltophilia_ISMMS3__.RAST.CDS.4326 | -
CLPNSAI15: anteisopentadecanoyl-cardiolipin synthase | 2 Phosphatidylglycerol (12-methyl-tetradecanoyl, anteiso-C15) ⇌ cardiolipin (12-methyl-tetradecanoyl, anteiso-C15) + Glycerol | cytosol | 2.7.8.- | Stenotrophomonas_maltophilia_ISMMS3__.RAST.CDS.13 or Stenotrophomonas_maltophilia_ISMMS3__.RAST.CDS.4326 | -
CLPNSAI17: anteisoheptadecanoyl-cardiolipin synthase | 2 Phosphatidylglycerol (14-methyl-hexadecanoyl, anteiso-C17) ⇌ cardiolipin (14-methyl-hexadecanoyl, anteiso-C17) + Glycerol | cytosol | 2.7.8.- | Stenotrophomonas_maltophilia_ISMMS3__.RAST.CDS.13 or Stenotrophomonas_maltophilia_ISMMS3__.RAST.CDS.4326 | -
CLPNSI14: isotetradecanoyl-cardiolipin synthase | 2 Phosphatidylglycerol (12-methyltridecanoyl, iso-C14) ⇌ cardiolipin (12-methyl-tridecanoyl, iso-C14) + Glycerol | cytosol | 2.7.8.- | Stenotrophomonas_maltophilia_ISMMS3__.RAST.CDS.13 or Stenotrophomonas_maltophilia_ISMMS3__.RAST.CDS.4326 | -
CLPNSI15: isopentadecanoyl-cardiolipin synthase | 2 Phosphatidylglycerol (13-methyltetradecanoyl, iso-C15) ⇌ cardiolipin (13-methyl-tetradecanoyl, iso-C15) + Glycerol | cytosol | 2.7.8.- | Stenotrophomonas_maltophilia_ISMMS3__.RAST.CDS.13 or Stenotrophomonas_maltophilia_ISMMS3__.RAST.CDS.4326 | -
CLPNSI16: isohexadecanoyl-cardiolipin synthase | 2 Phosphatidylglycerol (14-methylpentadecanoyl, iso-C16) ⇌ cardiolipin (14-methyl-pentadecanoyl, iso-C16) + Glycerol | cytosol | 2.7.8.- | Stenotrophomonas_maltophilia_ISMMS3__.RAST.CDS.13 or Stenotrophomonas_maltophilia_ISMMS3__.RAST.CDS.4326 | -
CLPNSI17: isoheptadecanoyl-cardiolipin synthase | 2 Phosphatidylglycerol (15-methyl-hexadecanoyl, iso-C17) ⇌ cardiolipin (15-methyl-hexadecanoyl, iso-C17) + Glycerol | cytosol | 2.7.8.- | Stenotrophomonas_maltophilia_ISMMS3__.RAST.CDS.4326 or Stenotrophomonas_maltophilia_ISMMS3__.RAST.CDS.13 | -
GLYK: Glycerol Kinase | ATP + Glycerol → ADP + Glycerol 3-phosphate + H+ | cytosol | 2.7.1.30 | Stenotrophomonas_maltophilia_ISMMS3__.RAST.CDS.3880 | -
G3PAT120: glycerol-3-phosphate acyltransferase (C12:0) | Dodecanoyl-ACP (n-C12:0ACP) + Glycerol 3-phosphate → 1-acyl-sn-glycerol 3-phosphate(2-) + acyl carrier protein | cytosol | 2.3.1.15 | Stenotrophomonas_maltophilia_ISMMS3__.RAST.CDS.86 | -
AGPAT120: 1-tetradecanoyl-sn-glycerol 3-phosphate O-acyltransferase (n-C12:0) | 1-acyl-sn-glycerol 3-phosphate(2-) + Dodecanoyl-ACP (n-C12:0ACP) → acyl carrier protein + 1,2-didodecanoyl-sn-glycerol 3-phosphate | cytosol | 2.3.1.51 | Stenotrophomonas_maltophilia_ISMMS3__.RAST.CDS.4002 | -
DASYN120: CDP-diacylglycerol synthetase (n-C12:0) | CTP + H+ + 1,2-didodecanoyl-sn-glycerol 3-phosphate → CDP-1,2-didodecanoylglycerol + Diphosphate | cytosol | 2.7.7.41 | Stenotrophomonas_maltophilia_ISMMS3__.RAST.CDS.4001 or Stenotrophomonas_maltophilia_ISMMS3__.RAST.CDS.1402 | -
CDAPPA120: CDP-Diacylglycerol pyrophostatase (n-C12:0) | CDP-1,2-didodecanoylglycerol + H2O → CMP + 2 H+ + 1,2-didodecanoyl-sn-glycerol 3-phosphate | cytosol | 3.6.1.26 | Stenotrophomonas_maltophilia_ISMMS3__.RAST.CDS.2614 | -
PGSA120: Phosphatidylglycerol synthase (n-C12:0) | CDP-1,2-didodecanoylglycerol + Glycerol 3-phosphate → CMP + H+ + Phosphatidylglycerophosphate (didodecanoyl, n-C12:0) | cytosol | 2.7.8.5 | Stenotrophomonas_maltophilia_ISMMS3__.RAST.CDS.1550 or Stenotrophomonas_maltophilia_ISMMS3__.RAST.CDS.4006 | -
PGPP120: phosphatidylglycerol phosphate phosphatase (n-C14:0) | H2O + Phosphatidylglycerophosphate (didodecanoyl, n-C12:0) → Phosphatidylglycerol (didodecanoyl, n-C12:0) + phosphate | cytosol | 3.1.3.27 | Stenotrophomonas_maltophilia_ISMMS3__.RAST.CDS.885 | -
PSSA120: Phosphatidylserine syntase (n-C12:0) | CDP-1,2-didodecanoylglycerol + L-serine → CMP + H+ + phosphatidylserine (didodecanoyl, n-C12:0) | cytosol | 2.7.8.8 | Stenotrophomonas_maltophilia_ISMMS3__.RAST.CDS.2786 or Stenotrophomonas_maltophilia_ISMMS3__.RAST.CDS.581 | -
PSD120: Phosphatidylserine decarboxylase (n-C12:0) | H+ + phosphatidylserine (didodecanoyl, n-C12:0) → CO2 + phosphatidylethanolamine (didodecanoyl, n-C12:0) | cytosol | 4.1.1.65 | Stenotrophomonas_maltophilia_ISMMS3__.RAST.CDS.3178 | -
G3PAT140: glycerol-3-phosphate acyltransferase (C14:0) | Glycerol 3-phosphate + Myristoyl-ACP (n-C14:0ACP) → 1-tetradecanoyl-sn-glycerol 3-phosphate + acyl carrier protein | cytosol | 2.3.1.15 | Stenotrophomonas_maltophilia_ISMMS3__.RAST.CDS.86 | -
AGPAT140: 1-tetradecanoyl-sn-glycerol 3-phosphate O-acyltransferase (n-C14:0) | 1-tetradecanoyl-sn-glycerol 3-phosphate + Myristoyl-ACP (n-C14:0ACP) → acyl carrier protein + 1,2-ditetradecanoyl-sn-glycerol 3-phosphate | cytosol | 2.3.1.51 | Stenotrophomonas_maltophilia_ISMMS3__.RAST.CDS.4002 | -
G3PAT141: glycerol-3-phosphate acyltransferase (C14:1) | Glycerol 3-phosphate + cis-tetradec-7-enoyl-[acyl-carrier protein] (n-C14:1) → 1-tetradec-7-enoyl-sn-glycerol 3-phosphate + acyl carrier protein | cytosol | 2.3.1.15 | Stenotrophomonas_maltophilia_ISMMS3__.RAST.CDS.86 | -
AGPAT141: 1-tetradec-7-enoyl-sn-glycerol 3-phosphate O-acyltransferase (n-C14:1) | 1-tetradec-7-enoyl-sn-glycerol 3-phosphate + cis-tetradec-7-enoyl-[acyl-carrier protein] (n-C14:1) → acyl carrier protein + 1,2-ditetradec-7-enoyl-sn-glycerol 3-phosphate | cytosol | 2.3.1.51 | Stenotrophomonas_maltophilia_ISMMS3__.RAST.CDS.4002 | -
DASYN141: CDP-diacylglycerol synthetase (n-C14:1) | CTP + H+ + 1,2-ditetradec-7-enoyl-sn-glycerol 3-phosphate → CDP-1,2-ditetradec-7-enoylglycerol + Diphosphate | cytosol | 2.7.7.41 | Stenotrophomonas_maltophilia_ISMMS3__.RAST.CDS.4001 or Stenotrophomonas_maltophilia_ISMMS3__.RAST.CDS.1402 | -
CDAPPA141: CDP-Diacylglycerol pyrophostatase (n-C14:1) | CDP-1,2-ditetradec-7-enoylglycerol + H2O → CMP + 2 H+ + 1,2-ditetradec-7-enoyl-sn-glycerol 3-phosphate | cytosol | 3.6.1.26 | Stenotrophomonas_maltophilia_ISMMS3__.RAST.CDS.2614 | -
PGSA141: Phosphatidylglycerol synthase (n-C14:1) | CDP-1,2-ditetradec-7-enoylglycerol + Glycerol 3-phosphate → CMP + H+ + Phosphatidylglycerophosphate (ditetradec-7-enoyl, n-C14:1) | cytosol | 2.7.8.5 | Stenotrophomonas_maltophilia_ISMMS3__.RAST.CDS.4006 or Stenotrophomonas_maltophilia_ISMMS3__.RAST.CDS.1550 | -
PGPP141: phosphatidylglycerol phosphate phosphatase (n-C14:1) | H2O + Phosphatidylglycerophosphate (ditetradec-7-enoyl, n-C14:1) → Phosphatidylglycerol (ditetradec-7-enoyl, n-C14:1) + phosphate | cytosol | 3.1.3.27 | Stenotrophomonas_maltophilia_ISMMS3__.RAST.CDS.885 | -
PSSA141: Phosphatidylserine syntase (n-C14:1) | CDP-1,2-ditetradec-7-enoylglycerol + L-serine → CMP + H+ + phosphatidylserine (ditetradec-7-enoyl, n-C14:1) | cytosol | 2.7.8.8 | Stenotrophomonas_maltophilia_ISMMS3__.RAST.CDS.2786 or Stenotrophomonas_maltophilia_ISMMS3__.RAST.CDS.581 | -
PSD141: Phosphatidylserine decarboxylase (n-C14:1) | H+ + phosphatidylserine (ditetradec-7-enoyl, n-C14:1) → CO2 + phosphatidylethanolamine (ditetradec-7-enoyl, n-C14:1) | cytosol | 4.1.1.65 | Stenotrophomonas_maltophilia_ISMMS3__.RAST.CDS.3178 | -
G3PAT160: glycerol-3-phosphate acyltransferase (C16:0) | Glycerol 3-phosphate + Palmitoyl-ACP (n-C16:0ACP) → 1-hexadecanoyl-sn-glycerol 3-phosphate + acyl carrier protein | cytosol | 2.3.1.15 | Stenotrophomonas_maltophilia_ISMMS3__.RAST.CDS.86 | -
ACOAAGPAT160: palmitoyl-1-acylglycerol-3-phosphate O-acyltransferase | 1-hexadecanoyl-sn-glycerol 3-phosphate + Palmitoyl-CoA (n-C16:0CoA) → CoA + 1,2-dihexadecanoyl-sn-glycerol 3-phosphate | cytosol | 2.3.1.51 | Stenotrophomonas_maltophilia_ISMMS3__.RAST.CDS.4002 | -
DASYN160: CDP-diacylglycerol synthetase (n-C16:0) | CTP + H+ + 1,2-dihexadecanoyl-sn-glycerol 3-phosphate → CDP-1,2-dihexadecanoylglycerol + Diphosphate | cytosol | 2.7.7.41 | Stenotrophomonas_maltophilia_ISMMS3__.RAST.CDS.4001 or Stenotrophomonas_maltophilia_ISMMS3__.RAST.CDS.1402 | -
CDAPPA160: CDP-Diacylglycerol pyrophostatase (n-C16:0) | CDP-1,2-dihexadecanoylglycerol + H2O → CMP + 2 H+ + 1,2-dihexadecanoyl-sn-glycerol 3-phosphate | cytosol | 3.6.1.26 | Stenotrophomonas_maltophilia_ISMMS3__.RAST.CDS.2614 | -
PGSA160: Phosphatidylglycerol synthase (n-C16:0) | CDP-1,2-dihexadecanoylglycerol + Glycerol 3-phosphate → CMP + H+ + Phosphatidylglycerophosphate (dihexadecanoyl, n-C16:0) | cytosol | 2.7.8.5 | Stenotrophomonas_maltophilia_ISMMS3__.RAST.CDS.4006 or Stenotrophomonas_maltophilia_ISMMS3__.RAST.CDS.1550 | -
PGPP160: phosphatidylglycerol phosphate phosphatase (n-C16:0) | H2O + Phosphatidylglycerophosphate (dihexadecanoyl, n-C16:0) → Phosphatidylglycerol (dihexadecanoyl, n-C16:0) + phosphate | cytosol | 3.1.3.27 | Stenotrophomonas_maltophilia_ISMMS3__.RAST.CDS.885 | -
PSSA160: Phosphatidylserine syntase (n-C16:0) | CDP-1,2-dihexadecanoylglycerol + L-serine → CMP + H+ + phosphatidylserine (dihexadecanoyl, n-C16:0) | cytosol | 2.7.8.8 | Stenotrophomonas_maltophilia_ISMMS3__.RAST.CDS.581 or Stenotrophomonas_maltophilia_ISMMS3__.RAST.CDS.2786 | -
PSD160: Phosphatidylserine decarboxylase (n-C16:0) | H+ + phosphatidylserine (dihexadecanoyl, n-C16:0) → CO2 + phosphatidylethanolamine (dihexadecanoyl, n-C16:0) | cytosol | 4.1.1.65 | Stenotrophomonas_maltophilia_ISMMS3__.RAST.CDS.3178 | -
AGPAT160: 1-hexadecanoyl-sn-glycerol 3-phosphate O-acyltransferase (n-C16:0) | 1-hexadecanoyl-sn-glycerol 3-phosphate + Palmitoyl-ACP (n-C16:0ACP) → acyl carrier protein + 1,2-dihexadecanoyl-sn-glycerol 3-phosphate | cytosol | 2.3.1.51 | Stenotrophomonas_maltophilia_ISMMS3__.RAST.CDS.4002 | -
G3PAT161: glycerol-3-phosphate acyltransferase (C16:1) | Glycerol 3-phosphate + cis-hexadec-9-enoyl-[acyl-carrier protein] (n-C16:1) → 1-hexadec-9-enoyl-sn-glycerol 3-phosphate + acyl carrier protein | cytosol | 2.3.1.15 | Stenotrophomonas_maltophilia_ISMMS3__.RAST.CDS.86 | -
AGPAT161: 1-hexadec-7-enoyl-sn-glycerol 3-phosphate O-acyltransferase (n-C16:1) | 1-hexadec-9-enoyl-sn-glycerol 3-phosphate + cis-hexadec-9-enoyl-[acyl-carrier protein] (n-C16:1) → acyl carrier protein + 1,2-dihexadec-9-enoyl-sn-glycerol 3-phosphate | cytosol | 2.3.1.51 | Stenotrophomonas_maltophilia_ISMMS3__.RAST.CDS.4002 | -
DASYN161: CDP-diacylglycerol synthetase (n-C16:1) | CTP + H+ + 1,2-dihexadec-9-enoyl-sn-glycerol 3-phosphate → CDP-1,2-dihexadec-9-enoylglycerol + Diphosphate | cytosol | 2.7.7.41 | Stenotrophomonas_maltophilia_ISMMS3__.RAST.CDS.1402 or Stenotrophomonas_maltophilia_ISMMS3__.RAST.CDS.4001 | -
CDAPPA161: CDP-Diacylglycerol pyrophostatase (n-C16:1) | CDP-1,2-dihexadec-9-enoylglycerol + H2O → CMP + 2 H+ + 1,2-dihexadec-9-enoyl-sn-glycerol 3-phosphate | cytosol | 3.6.1.26 | Stenotrophomonas_maltophilia_ISMMS3__.RAST.CDS.2614 | -
PGSA161: Phosphatidylglycerol synthase (n-C16:1) | CDP-1,2-dihexadec-9-enoylglycerol + Glycerol 3-phosphate → CMP + H+ + Phosphatidylglycerophosphate (dihexadec-9-enoyl, n-C16:1) | cytosol | 2.7.8.5 | Stenotrophomonas_maltophilia_ISMMS3__.RAST.CDS.4006 or Stenotrophomonas_maltophilia_ISMMS3__.RAST.CDS.1550 | -
PGPP161: phosphatidylglycerol phosphate phosphatase (n-C16:1) | H2O + Phosphatidylglycerophosphate (dihexadec-9-enoyl, n-C16:1) → Phosphatidylglycerol (dihexadec-9-enoyl, n-C16:1) + phosphate | cytosol | 3.1.3.27 | Stenotrophomonas_maltophilia_ISMMS3__.RAST.CDS.885 | -
PSSA161: Phosphatidylserine syntase (n-C16:1) | CDP-1,2-dihexadec-9-enoylglycerol + L-serine → CMP + H+ + phosphatidylserine (dihexadec-9-enoyl, n-C16:1) | cytosol | 2.7.8.8 | Stenotrophomonas_maltophilia_ISMMS3__.RAST.CDS.581 or Stenotrophomonas_maltophilia_ISMMS3__.RAST.CDS.2786 | -
PSD161: Phosphatidylserine decarboxylase (n-C16:1) | H+ + phosphatidylserine (dihexadec-9-enoyl, n-C16:1) → CO2 + phosphatidylethanolamine (dihexadec-9enoyl, n-C16:1) | cytosol | 4.1.1.65 | Stenotrophomonas_maltophilia_ISMMS3__.RAST.CDS.3178 | -
G3PAT180: glycerol-3-phosphate acyltransferase (C18:0) | Glycerol 3-phosphate + Octadecanoyl-ACP (n-C18:0ACP) → 1-octadecanoyl-sn-glycerol 3-phosphate + acyl carrier protein | cytosol | 2.3.1.15 | Stenotrophomonas_maltophilia_ISMMS3__.RAST.CDS.86 | -
ACOAAGPAT180: stearoyl-1-acylglycerol-3-phosphate O-acyltransferase | 1-octadecanoyl-sn-glycerol 3-phosphate + Stearoyl-CoA (n-C18:0CoA) → CoA + 1,2-dioctadecanoyl-sn-glycerol 3-phosphate | cytosol | 2.3.1.51 | Stenotrophomonas_maltophilia_ISMMS3__.RAST.CDS.4002 | -
DASYN180: CDP-diacylglycerol synthetase (n-C18:0) | CTP + H+ + 1,2-dioctadecanoyl-sn-glycerol 3-phosphate → CDP-1,2-dioctadecanoylglycerol + Diphosphate | cytosol | 2.7.7.41 | Stenotrophomonas_maltophilia_ISMMS3__.RAST.CDS.1402 or Stenotrophomonas_maltophilia_ISMMS3__.RAST.CDS.4001 | -
CDAPPA180: CDP-Diacylglycerol pyrophostatase (n-C18:0) | CDP-1,2-dioctadecanoylglycerol + H2O → CMP + 2 H+ + 1,2-dioctadecanoyl-sn-glycerol 3-phosphate | cytosol | 3.6.1.26 | Stenotrophomonas_maltophilia_ISMMS3__.RAST.CDS.2614 | -
PGSA180: Phosphatidylglycerol synthase (n-C18:0) | CDP-1,2-dioctadecanoylglycerol + Glycerol 3-phosphate → CMP + H+ + Phosphatidylglycerophosphate (dioctadecanoyl, n-C18:0) | cytosol | 2.7.8.5 | Stenotrophomonas_maltophilia_ISMMS3__.RAST.CDS.1550 or Stenotrophomonas_maltophilia_ISMMS3__.RAST.CDS.4006 | -
PGPP180: phosphatidylglycerol phosphate phosphatase (n-C18:0) | H2O + Phosphatidylglycerophosphate (dioctadecanoyl, n-C18:0) → Phosphatidylglycerol (dioctadecanoyl, n-C18:0) + phosphate | cytosol | 3.1.3.27 | Stenotrophomonas_maltophilia_ISMMS3__.RAST.CDS.885 | -
PSSA180: Phosphatidylserine syntase (n-C18:0) | CDP-1,2-dioctadecanoylglycerol + L-serine → CMP + H+ + phosphatidylserine (dioctadecanoyl, n-C18:0) | cytosol | 2.7.8.8 | Stenotrophomonas_maltophilia_ISMMS3__.RAST.CDS.581 or Stenotrophomonas_maltophilia_ISMMS3__.RAST.CDS.2786 | -
PSD180: Phosphatidylserine decarboxylase (n-C18:0) | H+ + phosphatidylserine (dioctadecanoyl, n-C18:0) → CO2 + phosphatidylethanolamine (dioctadecanoyl, n-C18:0) | cytosol | 4.1.1.65 | Stenotrophomonas_maltophilia_ISMMS3__.RAST.CDS.3178 | -
AGPAT180: 1-octadecanoyl-sn-glycerol 3-phosphate O-acyltransferase (n-C18:0) | 1-octadecanoyl-sn-glycerol 3-phosphate + Octadecanoyl-ACP (n-C18:0ACP) → acyl carrier protein + 1,2-dioctadecanoyl-sn-glycerol 3-phosphate | cytosol | 2.3.1.51 | Stenotrophomonas_maltophilia_ISMMS3__.RAST.CDS.4002 | -
G3PAT181: glycerol-3-phosphate acyltransferase (C18:1) | Glycerol 3-phosphate + cis-octadec-11-enoyl-[acyl-carrier protein] (n-C18:1) → 1-octadec-11-enoyl-sn-glycerol 3-phosphate + acyl carrier protein | cytosol | 2.3.1.15 | Stenotrophomonas_maltophilia_ISMMS3__.RAST.CDS.86 | -
AGPAT181: 1-octadec-7-enoyl-sn-glycerol 3-phosphate O-acyltransferase (n-C18:1) | 1-octadec-11-enoyl-sn-glycerol 3-phosphate + cis-octadec-11-enoyl-[acyl-carrier protein] (n-C18:1) → acyl carrier protein + 1,2-dioctadec-11-enoyl-sn-glycerol 3-phosphate | cytosol | 2.3.1.51 | Stenotrophomonas_maltophilia_ISMMS3__.RAST.CDS.4002 | -
DASYN181: CDP-diacylglycerol synthetase (n-C18:1) | CTP + H+ + 1,2-dioctadec-11-enoyl-sn-glycerol 3-phosphate → CDP-1,2-dioctadec-11-enoylglycerol + Diphosphate | cytosol | 2.7.7.41 | Stenotrophomonas_maltophilia_ISMMS3__.RAST.CDS.4001 or Stenotrophomonas_maltophilia_ISMMS3__.RAST.CDS.1402 | -
CDAPPA181: CDP-Diacylglycerol pyrophostatase (n-C18:1) | CDP-1,2-dioctadec-11-enoylglycerol + H2O → CMP + 2 H+ + 1,2-dioctadec-11-enoyl-sn-glycerol 3-phosphate | cytosol | 3.6.1.26 | Stenotrophomonas_maltophilia_ISMMS3__.RAST.CDS.2614 | -
PGSA181: Phosphatidylglycerol synthase (n-C18:1) | CDP-1,2-dioctadec-11-enoylglycerol + Glycerol 3-phosphate → CMP + H+ + Phosphatidylglycerophosphate (dioctadec-11-enoyl, n-C18:1) | cytosol | 2.7.8.5 | Stenotrophomonas_maltophilia_ISMMS3__.RAST.CDS.4006 or Stenotrophomonas_maltophilia_ISMMS3__.RAST.CDS.1550 | -
PGPP181: phosphatidylglycerol phosphate phosphatase (n-C18:1) | H2O + Phosphatidylglycerophosphate (dioctadec-11-enoyl, n-C18:1) → Phosphatidylglycerol (dioctadec-11-enoyl, n-C18:1) + phosphate | cytosol | 3.1.3.27 | Stenotrophomonas_maltophilia_ISMMS3__.RAST.CDS.885 | -
PSSA181: Phosphatidylserine syntase (n-C18:1) | CDP-1,2-dioctadec-11-enoylglycerol + L-serine → CMP + H+ + phosphatidylserine (dioctadec-11-enoyl, n-C18:1) | cytosol | 2.7.8.8 | Stenotrophomonas_maltophilia_ISMMS3__.RAST.CDS.2786 or Stenotrophomonas_maltophilia_ISMMS3__.RAST.CDS.581 | -